Pathway: Biosynthesis of cofactors - Methylomusa anaerophila
KEGG pathway mana01240
Organism: Methylomusa anaerophila (Prokaryotes > Bacteria > other Bacillota > Methylomusa)
Projected from a reference pathway through KEGG orthologs, so not all of it need apply to this organism.
Class: Pathway map

Cobalamin biosynthesis, anaerobic, uroporphyrinogen III => sirohydrochlorin => cobyrinate a,c-diamide (module M00924, complete in this genome)
(1) Uroporphyrinogen III => Precorrin 2. 2 S-Adenosyl-L-methionine + Uroporphyrinogen III <=> 2 S-Adenosyl-L-homocysteine + Precorrin 2 (R03194, EC 2.1.1.107). Catalysed by uroporphyrinogen III methyltransferase / synthase: nasF (MAMMFC1_00902).
(2) Precorrin 2 => Sirohydrochlorin. Precorrin 2 + NAD+ <=> Sirohydrochlorin + NADH + H+ (R03947, EC 1.3.1.76). Catalysed by precorrin-2 dehydrogenase: cysG (MAMMFC1_00905).
(3) Sirohydrochlorin => Cobalt-sirohydrochlorin. Sirohydrochlorin + Cobalt ion <=> Cobalt-sirohydrochlorin + 2 H+ (R05807, EC 4.99.1.3). Catalysed by sirohydrochlorin cobaltochelatase: cbiK_1 (MAMMFC1_00107), cbiKp (MAMMFC1_04243).
(4) Cobalt-sirohydrochlorin => Cobalt-factor III. Cobalt-sirohydrochlorin + S-Adenosyl-L-methionine <=> Cobalt-factor III + S-Adenosyl-L-homocysteine (R05808, EC 2.1.1.151). Catalysed by precorrin-2/cobalt-factor-2 C20-methyltransferase: cbiL (MAMMFC1_01673).
(5) Cobalt-factor III => Cobalt-precorrin 4. S-Adenosyl-L-methionine + Cobalt-factor III + Reduced acceptor <=> S-Adenosyl-L-homocysteine + Cobalt-precorrin 4 + Acceptor (R11580, EC 2.1.1.272). Catalysed by precorrin-3B C17-methyltransferase / cobalt-factor III methyltransferase: cbiH (MAMMFC1_04002).
(6) Cobalt-precorrin 4 => Cobalt-precorrin 5A. Cobalt-precorrin 4 + S-Adenosyl-L-methionine <=> Cobalt-precorrin 5A + S-Adenosyl-L-homocysteine (R05810, EC 2.1.1.271). Catalysed by precorrin-4/cobalt-precorrin-4 C11-methyltransferase: cbiF (MAMMFC1_04004).
(7) Cobalt-precorrin 5A => Cobalt-precorrin 5B. Cobalt-precorrin 5A + H2O <=> Cobalt-precorrin 5B + Acetaldehyde (R07772, EC 3.7.1.12). Catalysed by cobalt-precorrin 5A hydrolase: MAMMFC1_04003.
(8) Cobalt-precorrin 5B => Cobalt-precorrin 6. Cobalt-precorrin 5B + S-Adenosyl-L-methionine <=> Cobalt-precorrin 6 + S-Adenosyl-L-homocysteine (R07773, EC 2.1.1.195). Catalysed by cobalt-precorrin-5B (C1)-methyltransferase: MAMMFC1_04007.
(9) Cobalt-precorrin 6 => Cobalt-dihydro-precorrin 6. Cobalt-precorrin 6 + NADH + H+ <=> Cobalt-dihydro-precorrin 6 + NAD+ (R05812, EC 1.3.1.106). Catalysed by precorrin-6A/cobalt-precorrin-6A reductase: cobK (MAMMFC1_04001).
(10) Cobalt-dihydro-precorrin 6 => Cobalt-precorrin 7. Cobalt-dihydro-precorrin 6 + S-Adenosyl-L-methionine <=> Cobalt-precorrin 7 + S-Adenosyl-L-homocysteine + CO2 (R07774, EC 2.1.1.196). Catalysed by cobalt-precorrin-6B (C15)-methyltransferase: cbiT (MAMMFC1_04005).
(11) Cobalt-precorrin 7 => Cobalt-precorrin 8. Cobalt-precorrin 7 + S-Adenosyl-L-methionine <=> Cobalt-precorrin 8 + S-Adenosyl-L-homocysteine (R07775, EC 2.1.1.289). Catalysed by cobalt-precorrin-7 (C5)-methyltransferase: cbiE (MAMMFC1_04006).
(12) Cobalt-precorrin 8 <=> Cobyrinate (R05814, EC 5.4.99.60). Catalysed by precorrin-8X/cobalt-precorrin-8 methylmutase: cobH_1 (MAMMFC1_00029), cobH_2 (MAMMFC1_02507), cobH_3 (MAMMFC1_02860), cobH_4 (MAMMFC1_04000).
(13) Cobyrinate => Cob(II)yrinate a,c diamide. Cobyrinate + 2 L-Glutamine + 2 ATP + 2 H2O <=> Cob(II)yrinate a,c diamide + 2 L-Glutamate + 2 ADP + 2 Orthophosphate (R05815, EC 6.3.5.11). Catalysed by cobyrinic acid a,c-diamide synthase: cobB (MAMMFC1_03999).

Riboflavin biosynthesis, plants and bacteria, GTP => riboflavin/FMN/FAD (module M00125, complete in this genome)
(1) GTP => 2,5-Diamino-6-(5-phospho-D-ribosylamino)pyrimidin-4(3H)-one. GTP + 4 H2O <=> Formate + 2,5-Diamino-6-(5-phospho-D-ribosylamino)pyrimidin-4(3H)-one + 2 Orthophosphate (R00425, EC 3.5.4.25). Catalysed by 3,4-dihydroxy 2-butanone 4-phosphate synthase / GTP cyclohydrolase II: ribBA (MAMMFC1_03752).
(2) 2,5-Diamino-6-(5-phospho-D-ribosylamino)pyrimidin-4(3H)-one => 5-Amino-6-(5'-phosphoribosylamino)uracil. 2,5-Diamino-6-(5-phospho-D-ribosylamino)pyrimidin-4(3H)-one + H2O <=> 5-Amino-6-(5'-phosphoribosylamino)uracil + Ammonia (R03459, EC 3.5.4.26). Catalysed by diaminohydroxyphosphoribosylaminopyrimidine deaminase / 5-amino-6-(5-phosphoribosylamino)uracil reductase: ribD (MAMMFC1_03750).
(3) 5-Amino-6-(5'-phosphoribosylamino)uracil => 5-Amino-6-(5'-phospho-D-ribitylamino)uracil. 5-Amino-6-(5'-phospho-D-ribitylamino)uracil + NADP+ <=> 5-Amino-6-(5'-phosphoribosylamino)uracil + NADPH + H+ (R03458, EC 1.1.1.193). Catalysed by diaminohydroxyphosphoribosylaminopyrimidine deaminase / 5-amino-6-(5-phosphoribosylamino)uracil reductase: ribD.
(4) 5-Amino-6-(5'-phospho-D-ribitylamino)uracil => 5-Amino-6-(1-D-ribitylamino)uracil. Reaction R07280. No gene is listed for this step.
(5) New starting compound: D-Ribulose 5-phosphate => L-3,4-Dihydroxybutan-2-one 4-phosphate. D-Ribulose 5-phosphate <=> L-3,4-Dihydroxybutan-2-one 4-phosphate + Formate (R07281, EC 4.1.99.12). Catalysed by 3,4-dihydroxy 2-butanone 4-phosphate synthase: ribB (MAMMFC1_01156); 3,4-dihydroxy 2-butanone 4-phosphate synthase / GTP cyclohydrolase II: ribBA.
(6) 5-Amino-6-(1-D-ribitylamino)uracil + L-3,4-Dihydroxybutan-2-one 4-phosphate => 6,7-Dimethyl-8-(D-ribityl)lumazine. 5-Amino-6-(1-D-ribitylamino)uracil + L-3,4-Dihydroxybutan-2-one 4-phosphate <=> 6,7-Dimethyl-8-(D-ribityl)lumazine + 2 H2O + Orthophosphate (R04457, EC 2.5.1.78). Catalysed by 6,7-dimethyl-8-ribityllumazine synthase: ribH (MAMMFC1_03753).
(7) 6,7-Dimethyl-8-(D-ribityl)lumazine => Riboflavin. 2 6,7-Dimethyl-8-(D-ribityl)lumazine <=> Riboflavin + 5-Amino-6-(1-D-ribitylamino)uracil (R00066, EC 2.5.1.9). Catalysed by riboflavin synthase: ribE (MAMMFC1_03751).
(8) Riboflavin => FMN. ATP + Riboflavin <=> ADP + FMN (R00549, EC 2.7.1.26). Catalysed by riboflavin kinase / FMN adenylyltransferase: ribF (MAMMFC1_03842).
(9) FMN => FAD. ATP + FMN <=> Diphosphate + FAD (R00161, EC 2.7.7.2). Catalysed by riboflavin kinase / FMN adenylyltransferase: ribF.

Pyrimidine ribonucleotide biosynthesis, UMP => UDP/UTP,CDP/CTP (module M00052, complete in this genome)
(1) UMP <=> UDP. ATP + UMP <=> ADP + UDP (R00158, EC 2.7.4.22). Catalysed by uridylate kinase: pyrH (MAMMFC1_03861).
(2) UDP <=> UTP. ATP + UDP <=> ADP + UTP (R00156, EC 2.7.4.6). Catalysed by nucleoside-diphosphate kinase: ndk (MAMMFC1_03701).
(3) UTP => CTP. ATP + UTP + Ammonia <=> ADP + Orthophosphate + CTP (R00571, EC 6.3.4.2). Catalysed by CTP synthase: pyrG (MAMMFC1_01882). Alternatively: ATP + UTP + L-Glutamine + H2O <=> ADP + Orthophosphate + CTP + L-Glutamate (R00573, EC 6.3.4.2). Catalysed by CTP synthase: pyrG.
(4) CTP <=> CDP. ATP + CDP <=> ADP + CTP (R00570, EC 2.7.4.6). Catalysed by nucleoside-diphosphate kinase: ndk.

NAD biosynthesis, aspartate => quinolinate => NAD (module M00115, complete in this genome)
(1) L-Aspartate => Iminoaspartate. L-Aspartate + Oxygen <=> Iminoaspartate + Hydrogen peroxide (R00481, EC 1.4.3.16). Catalysed by L-aspartate oxidase: nadB_2 (MAMMFC1_04046).
(2) Iminoaspartate => Quinolinate. Quinolinate + 2 H2O + Orthophosphate <=> Iminoaspartate + Glycerone phosphate (R04292, EC 2.5.1.72). Catalysed by quinolinate synthase: nadA (MAMMFC1_04047).
(3) Quinolinate => Nicotinate D-ribonucleotide. Nicotinate D-ribonucleotide + Diphosphate + CO2 <=> Quinolinate + 5-Phospho-alpha-D-ribose 1-diphosphate (R03348, EC 2.4.2.19). Catalysed by nicotinate-nucleotide pyrophosphorylase (carboxylating): nadC (MAMMFC1_04045).
(4) Nicotinate D-ribonucleotide => Deamino-NAD+. ATP + Nicotinate D-ribonucleotide <=> Diphosphate + Deamino-NAD+ (R03005, EC 2.7.7.18). Catalysed by nicotinate-nucleotide adenylyltransferase: nadD (MAMMFC1_00370).
(5) Deamino-NAD+ => NAD+. ATP + Deamino-NAD+ + L-Glutamine + H2O <=> AMP + Diphosphate + NAD+ + L-Glutamate (R00257, EC 6.3.5.1). Catalysed by NAD+ synthase (glutamine-hydrolysing): nadE (MAMMFC1_03298).

Coenzyme A biosynthesis, pantothenate => CoA (module M00120, complete in this genome)
(1) Pantothenate => D-4'-Phosphopantothenate. ATP + Pantothenate <=> ADP + D-4'-Phosphopantothenate (R03018, EC 2.7.1.33). Catalysed by type III pantothenate kinase: coaX (MAMMFC1_01974).
(2) D-4'-Phosphopantothenate => (R)-4'-Phosphopantothenoyl-L-cysteine. CTP + D-4'-Phosphopantothenate + L-Cysteine <=> CMP + Diphosphate + (R)-4'-Phosphopantothenoyl-L-cysteine (R04231, EC 6.3.2.5). Catalysed by phosphopantothenoylcysteine decarboxylase / phosphopantothenate---cysteine ligase: coaBC (MAMMFC1_03733).
(3) (R)-4'-Phosphopantothenoyl-L-cysteine => Pantetheine 4'-phosphate. (R)-4'-Phosphopantothenoyl-L-cysteine <=> Pantetheine 4'-phosphate + CO2 (R03269, EC 4.1.1.36). Catalysed by phosphopantothenoylcysteine decarboxylase / phosphopantothenate---cysteine ligase: coaBC.
(4) Pantetheine 4'-phosphate => Dephospho-CoA. ATP + Pantetheine 4'-phosphate <=> Diphosphate + Dephospho-CoA (R03035, EC 2.7.7.3). Catalysed by pantetheine-phosphate adenylyltransferase: coaD (MAMMFC1_03951).
(5) Dephospho-CoA => CoA. ATP + Dephospho-CoA <=> ADP + CoA (R00130, EC 2.7.1.24). Catalysed by dephospho-CoA kinase: coaE (MAMMFC1_04106).

Adenine ribonucleotide biosynthesis, IMP => ADP,ATP (module M00049, complete in this genome)
(1) IMP => N6-(1,2-Dicarboxyethyl)-AMP. GTP + IMP + L-Aspartate <=> GDP + Orthophosphate + N6-(1,2-Dicarboxyethyl)-AMP (R01135, EC 6.3.4.4). Catalysed by adenylosuccinate synthase: purA (MAMMFC1_01279).
(2) N6-(1,2-Dicarboxyethyl)-AMP => AMP. N6-(1,2-Dicarboxyethyl)-AMP <=> Fumarate + AMP (R01083, EC 4.3.2.2). Catalysed by adenylosuccinate lyase: purB (MAMMFC1_01278).
(3) AMP => ADP. ATP + AMP <=> 2 ADP (R00127, EC 2.7.4.3). Catalysed by adenylate kinase: adk (MAMMFC1_02064).
(4) ADP => ATP. ATP + NDP <=> ADP + Nucleoside triphosphate (R00331, EC 2.7.4.6). Catalysed by nucleoside-diphosphate kinase: ndk.

C1-unit interconversion, prokaryotes (module M00140, complete in this genome)
(1) Tetrahydrofolate => 5,10-Methylenetetrahydrofolate. 5,10-Methylenetetrahydrofolate + Glycine + H2O <=> Tetrahydrofolate + L-Serine (R00945, EC 2.1.2.1). Catalysed by glycine hydroxymethyltransferase: glyA (MAMMFC1_02187).
(2) 5,10-Methylenetetrahydrofolate <=> 5,10-Methenyltetrahydrofolate. 5,10-Methylenetetrahydrofolate + NADP+ <=> 5,10-Methenyltetrahydrofolate + NADPH (R01220, EC 1.5.1.5). Catalysed by methylenetetrahydrofolate dehydrogenase (NADP+) / methenyltetrahydrofolate cyclohydrolase: folD (MAMMFC1_00464).
(3) 5,10-Methenyltetrahydrofolate <=> 10-Formyltetrahydrofolate. 5,10-Methenyltetrahydrofolate + H2O <=> 10-Formyltetrahydrofolate + H+ (R01655, EC 3.5.4.9). Catalysed by methylenetetrahydrofolate dehydrogenase (NADP+) / methenyltetrahydrofolate cyclohydrolase: folD; methenyltetrahydrofolate cyclohydrolase: fchA_1 (MAMMFC1_00481), fchA_3 (MAMMFC1_03019).
(4) 10-Formyltetrahydrofolate => Tetrahydrofolate. Tetrahydrofolate + Formate + ATP <=> ADP + Orthophosphate + 10-Formyltetrahydrofolate (R00943, EC 6.3.4.3). Catalysed by formate--tetrahydrofolate ligase: fhs (MAMMFC1_00478).

Heme biosynthesis, archaea, siroheme => heme (module M00847, complete in this genome)
(1) Siroheme => 12,18-Didecarboxysiroheme. Siroheme <=> 12,18-Didecarboxysiroheme + 2 CO2 (R12000, EC 4.1.1.111). Catalysed by siroheme decarboxylase: MAMMFC1_00491, MAMMFC1_00492.
(2) 12,18-Didecarboxysiroheme <=> Fe-coproporphyrin III (R12001). Catalysed by Fe-coproporphyrin III synthase: albA_4 (MAMMFC1_03438).
(3) Fe-coproporphyrin III => Heme. Fe-coproporphyrin III + 2 S-Adenosyl-L-methionine <=> Heme + 2 CO2 + 2 5'-Deoxyadenosine + 2 L-Methionine (R12002, EC 1.3.98.6). Catalysed by AdoMet-dependent heme synthase: albA_5 (MAMMFC1_03439).

Cobalamin biosynthesis, cobyrinate a,c-diamide => cobalamin (module M00122, partly present)
(1) Cob(II)yrinate a,c diamide => Adenosyl cobyrinate a,c diamide. 2 ATP + 2 Cob(II)yrinate a,c diamide + [Reduced NADPH---hemoprotein reductase] <=> 2 Triphosphate + 2 Adenosyl cobyrinate a,c diamide + [Oxidized NADPH---hemoprotein reductase] (R12184, EC 2.5.1.17). Catalysed by cob(I)alamin adenosyltransferase: yvqK_1 (MAMMFC1_00718), yvqK_2 (MAMMFC1_03702); cob(I)alamin adenosyltransferase: cobO_1 (MAMMFC1_02529), cobO_2 (MAMMFC1_03686).
(2) Adenosyl cobyrinate a,c diamide => Adenosyl cobyrinate hexaamide. Adenosyl cobyrinate a,c diamide + 4 L-Glutamine + 4 ATP + 4 H2O <=> Adenosyl cobyrinate hexaamide + 4 L-Glutamate + 4 Orthophosphate + 4 ADP (R05225, EC 6.3.5.10). Catalysed by adenosylcobyric acid synthase: cobQ (MAMMFC1_03997).
(3) Adenosyl cobyrinate hexaamide => Adenosyl cobinamide. ATP + Adenosyl cobyrinate hexaamide + (R)-1-Aminopropan-2-ol <=> ADP + Orthophosphate + Adenosyl cobinamide (R07302, EC 6.3.1.10). Catalysed by adenosylcobinamide-phosphate synthase: MAMMFC1_03996.
(4) Adenosyl cobinamide => Adenosyl cobinamide phosphate. Adenosyl cobinamide + ATP <=> Adenosyl cobinamide phosphate + ADP (R05221, EC 2.7.1.156). Catalysed by adenosylcobinamide kinase / adenosylcobinamide-phosphate guanylyltransferase: cobU (MAMMFC1_03998). Alternatively: Adenosyl cobinamide + GTP <=> Adenosyl cobinamide phosphate + GDP (R06558, EC 2.7.1.156). Catalysed by adenosylcobinamide kinase / adenosylcobinamide-phosphate guanylyltransferase: cobU.
Alternative to steps 3-4: Adenosyl cobyrinate hexaamide => Adenosyl cobinamide phosphate. Adenosyl cobyrinate hexaamide + D-1-Aminopropan-2-ol O-phosphate + ATP <=> Adenosyl cobinamide phosphate + ADP + Orthophosphate (R06529, EC 6.3.1.10). Catalysed by adenosylcobinamide-phosphate synthase: MAMMFC1_03996.
(5) Adenosyl cobinamide phosphate => Adenosine-GDP-cobinamide. Adenosyl cobinamide phosphate + GTP <=> Adenosine-GDP-cobinamide + Diphosphate (R05222, EC 2.7.7.62). Catalysed by adenosylcobinamide kinase / adenosylcobinamide-phosphate guanylyltransferase: cobU.
(6) New starting compound: Dimethylbenzimidazole => N1-(5-Phospho-alpha-D-ribosyl)-5,6-dimethylbenzimidazole. Nicotinate D-ribonucleotide + Dimethylbenzimidazole <=> Nicotinate + N1-(5-Phospho-alpha-D-ribosyl)-5,6-dimethylbenzimidazole + H+ (R04148, EC 2.4.2.21). Catalysed by nicotinate-nucleotide--dimethylbenzimidazole phosphoribosyltransferase: cobT_1 (MAMMFC1_00746), cobT_2 (MAMMFC1_00749), cobT_3 (MAMMFC1_00750).
(7) N1-(5-Phospho-alpha-D-ribosyl)-5,6-dimethylbenzimidazole => alpha-Ribazole. Reaction R04594. No gene is listed for this step.
(8) Adenosine-GDP-cobinamide + alpha-Ribazole => Cobamide coenzyme. Cobamide coenzyme + GMP <=> Adenosine-GDP-cobinamide + alpha-Ribazole (R05223, EC 2.7.8.26). Catalysed by adenosylcobinamide-GDP ribazoletransferase: cobS (MAMMFC1_03995).

Cobalamin biosynthesis, aerobic, uroporphyrinogen III => precorrin 2 => cobyrinate a,c-diamide (module M00925, partly present)
(1) Uroporphyrinogen III => Precorrin 2. Reaction R03194 (nasF), as in step 1 of module M00924.
(2) Precorrin 2 => Precorrin 3A. S-Adenosyl-L-methionine + Precorrin 2 <=> S-Adenosyl-L-homocysteine + Precorrin 3A + H+ (R03948, EC 2.1.1.130). Catalysed by precorrin-2/cobalt-factor-2 C20-methyltransferase: cbiL.
(3) Precorrin 3A => Precorrin 3B. Reaction R05217. No gene is listed for this step.
(4) Precorrin 3B => Precorrin 4. S-Adenosyl-L-methionine + Precorrin 3B <=> S-Adenosyl-L-homocysteine + Precorrin 4 (R05180, EC 2.1.1.131). Catalysed by precorrin-3B C17-methyltransferase / cobalt-factor III methyltransferase: cbiH.
(5) Precorrin 4 => Precorrin 5. S-Adenosyl-L-methionine + Precorrin 4 <=> S-Adenosyl-L-homocysteine + Precorrin 5 (R05181, EC 2.1.1.133). Catalysed by precorrin-4/cobalt-precorrin-4 C11-methyltransferase: cbiF.
(6) Precorrin 5 => Precorrin 6X. Reaction R05219. No gene is listed for this step.
(7) Precorrin 6X => Precorrin 6Y. Precorrin 6Y + NADP+ <=> Precorrin 6X + NADPH + H+ (R05150, EC 1.3.1.54). Catalysed by precorrin-6A/cobalt-precorrin-6A reductase: cobK.
(8) Precorrin 6Y => Precorrin 8X. Reaction R05149. No gene is listed for this step.
(9) Precorrin 8X <=> Hydrogenobyrinate (R05177, EC 5.4.99.61). Catalysed by precorrin-8X/cobalt-precorrin-8 methylmutase: cobH_1, cobH_2, cobH_3, cobH_4.
(10) Hydrogenobyrinate => Hydrogenobyrinate a,c diamide. Hydrogenobyrinate + 2 L-Glutamine + 2 ATP + 2 H2O <=> Hydrogenobyrinate a,c diamide + 2 Orthophosphate + 2 L-Glutamate + 2 ADP (R05224, EC 6.3.5.9). Catalysed by cobyrinic acid a,c-diamide synthase: cobB.
(11) Hydrogenobyrinate a,c diamide => Cob(II)yrinate a,c diamide. Hydrogenobyrinate a,c diamide + Cobalt ion + ATP + H2O <=> Cob(II)yrinate a,c diamide + Orthophosphate + ADP + H+ (R05227, EC 6.6.1.2). Catalysed by cobaltochelatase CobN: cobN_1 (MAMMFC1_00028), cobN_2 (MAMMFC1_00031), cobN_3 (MAMMFC1_00032), cobN_4 (MAMMFC1_00044), cobN_5 (MAMMFC1_02516), cobN_6 (MAMMFC1_02521), cobN_7 (MAMMFC1_02522), cobN_8 (MAMMFC1_02846).

Heme biosynthesis, plants and bacteria, glutamate => heme (module M00121, partly present)
(1) L-Glutamate => L-Glutamyl-tRNA(Glu). tRNA(Glu) + L-Glutamate + ATP <=> L-Glutamyl-tRNA(Glu) + Diphosphate + AMP (R05578, EC 6.1.1.17, 6.1.1.24). Catalysed by glutamyl-tRNA synthetase: gltX1 (MAMMFC1_00572), gltX2 (MAMMFC1_03220); nondiscriminating glutamyl-tRNA synthetase: gltX (MAMMFC1_02005).
(2) L-Glutamyl-tRNA(Glu) => (S)-4-Amino-5-oxopentanoate. L-Glutamyl-tRNA(Glu) + NADPH + H+ <=> (S)-4-Amino-5-oxopentanoate + tRNA(Glu) + NADP+ (R04109, EC 1.2.1.70). Catalysed by glutamyl-tRNA reductase: hemA (MAMMFC1_00904).
(3) (S)-4-Amino-5-oxopentanoate => 5-Aminolevulinate. 5-Aminolevulinate <=> (S)-4-Amino-5-oxopentanoate (R02272, EC 5.4.3.8). Catalysed by glutamate-1-semialdehyde 2,1-aminomutase: hemL (MAMMFC1_00899).
(4) 5-Aminolevulinate => Porphobilinogen. 2 5-Aminolevulinate <=> Porphobilinogen + 2 H2O (R00036, EC 4.2.1.24). Catalysed by porphobilinogen synthase: hemB (MAMMFC1_00901).
(5) Porphobilinogen => Hydroxymethylbilane. 4 Porphobilinogen + H2O <=> Hydroxymethylbilane + 4 Ammonia (R00084, EC 2.5.1.61). Catalysed by hydroxymethylbilane synthase: hemC (MAMMFC1_00903).
(6) Hydroxymethylbilane => Uroporphyrinogen III. Hydroxymethylbilane <=> Uroporphyrinogen III + H2O (R03165, EC 4.2.1.75). Catalysed by uroporphyrinogen III methyltransferase / synthase: nasF.
(7) Uroporphyrinogen III => Coproporphyrinogen III. Uroporphyrinogen III <=> Coproporphyrinogen III + 4 CO2 (R03197, EC 4.1.1.37). Catalysed by uroporphyrinogen decarboxylase: hemE_1 (MAMMFC1_00230), hemE_2 (MAMMFC1_01187), hemE_3 (MAMMFC1_01960), hemE_4 (MAMMFC1_04115), hemE_5 (MAMMFC1_04154).
(8) Coproporphyrinogen III => Protoporphyrinogen IX. Reaction R03220 or R06895. No gene is listed for this step.
(9) Protoporphyrinogen IX => Protoporphyrin. Reaction R03222 or R09489 or R12605. No gene is listed for this step.
(10) Protoporphyrin => Heme. Reaction R00310. No gene is listed for this step.

Thiamine biosynthesis, prokaryotes, AIR (+ DXP/tyrosine) => TMP/TPP (module M00127, partly present)
(1) Sulfur-carrier protein => Adenylyl-[sulfur-carrier protein]. Reaction R07459. No gene is listed for this step.
(2) Adenylyl-[sulfur-carrier protein] => Thiocarboxy-[sulfur-carrier protein]. Reaction R07461. No gene is listed for this step.
(3) New starting compound: L-Tyrosine => Iminoglycine. L-Tyrosine + S-Adenosyl-L-methionine + Reduced acceptor <=> Iminoglycine + 4-Cresol + 5'-Deoxyadenosine + L-Methionine + Acceptor (R10246, EC 4.1.99.19). Catalysed by 2-iminoacetate synthase: thiH_1 (MAMMFC1_03376), thiH_2 (MAMMFC1_03516).
(4) 1-Deoxy-D-xylulose 5-phosphate + Iminoglycine + Thiocarboxy-[sulfur-carrier protein] => 2-[(2R,5Z)-2-Carboxy-4-methylthiazol-5(2H)-ylidene]ethyl phosphate. 1-Deoxy-D-xylulose 5-phosphate + Iminoglycine + Thiocarboxy-[sulfur-carrier protein] <=> 2-[(2R,5Z)-2-Carboxy-4-methylthiazol-5(2H)-ylidene]ethyl phosphate + Sulfur-carrier protein + 2 H2O (R10247, EC 2.8.1.10). Catalysed by thiazole synthase: thiG (MAMMFC1_03515).
(5) 2-[(2R,5Z)-2-Carboxy-4-methylthiazol-5(2H)-ylidene]ethyl phosphate => 2-(2-Carboxy-4-methylthiazol-5-yl)ethyl phosphate. Reaction R09977. No gene is listed for this step.
(6) New starting compound: Aminoimidazole ribotide => 4-Amino-2-methyl-5-(phosphooxymethyl)pyrimidine. Aminoimidazole ribotide + S-Adenosyl-L-methionine <=> 4-Amino-2-methyl-5-(phosphooxymethyl)pyrimidine + 5'-Deoxyadenosine + L-Methionine + Formate + CO (R03472, EC 4.1.99.17). Catalysed by phosphomethylpyrimidine synthase: thiC (MAMMFC1_02629).
(7) 4-Amino-2-methyl-5-(phosphooxymethyl)pyrimidine => 4-Amino-5-hydroxymethyl-2-methylpyrimidine diphosphate. ATP + 4-Amino-2-methyl-5-(phosphooxymethyl)pyrimidine <=> ADP + 4-Amino-5-hydroxymethyl-2-methylpyrimidine diphosphate (R04509, EC 2.7.4.7). Catalysed by hydroxymethylpyrimidine/phosphomethylpyrimidine kinase: thiD (MAMMFC1_01130).
(8) 4-Amino-5-hydroxymethyl-2-methylpyrimidine diphosphate + 2-(2-Carboxy-4-methylthiazol-5-yl)ethyl phosphate => Thiamin monophosphate. 4-Amino-5-hydroxymethyl-2-methylpyrimidine diphosphate + 2-(2-Carboxy-4-methylthiazol-5-yl)ethyl phosphate <=> Thiamin monophosphate + Diphosphate + CO2 (R10712, EC 2.5.1.3). Catalysed by thiamine-phosphate pyrophosphorylase: thiE (MAMMFC1_03042).
(9) Thiamin monophosphate => Thiamin diphosphate. ATP + Thiamin monophosphate <=> ADP + Thiamin diphosphate (R00617, EC 2.7.4.16). Catalysed by thiamine-monophosphate kinase: thiL (MAMMFC1_02983).

De novo pyrimidine biosynthesis, glutamine (+ PRPP) => UMP (module M00051, partly present)
(1) L-Glutamine => Carbamoyl phosphate. 2 ATP + L-Glutamine + HCO3- + H2O <=> 2 ADP + Orthophosphate + L-Glutamate + Carbamoyl phosphate (R00575, EC 6.3.5.5). Catalysed by carbamoyl-phosphate synthase large subunit: carB (MAMMFC1_04098); carbamoyl-phosphate synthase small subunit: carA (MAMMFC1_04099).
(2) Carbamoyl phosphate => N-Carbamoyl-L-aspartate. Carbamoyl phosphate + L-Aspartate <=> Orthophosphate + N-Carbamoyl-L-aspartate (R01397, EC 2.1.3.2). Catalysed by aspartate carbamoyltransferase catalytic subunit: pyrB (MAMMFC1_04101).
(3) N-Carbamoyl-L-aspartate => (S)-Dihydroorotate. (S)-Dihydroorotate + H2O <=> N-Carbamoyl-L-aspartate (R01993, EC 3.5.2.3). Catalysed by dihydroorotase: pyrC_2 (MAMMFC1_04100).
(4) (S)-Dihydroorotate => Orotate. (S)-Dihydroorotate + NAD+ <=> Orotate + H+ + NADH (R01869, EC 1.3.1.14). Catalysed by dihydroorotate dehydrogenase electron transfer subunit: MAMMFC1_03672; dihydroorotate dehydrogenase (NAD+) catalytic subunit: pyrD (MAMMFC1_04096).
(5) Orotate + 5-Phospho-alpha-D-ribose 1-diphosphate => Orotidine 5'-phosphate. Orotidine 5'-phosphate + Diphosphate <=> Orotate + 5-Phospho-alpha-D-ribose 1-diphosphate (R01870, EC 2.4.2.10). Catalysed by orotate phosphoribosyltransferase: pyrE (MAMMFC1_04094).
(6) Orotidine 5'-phosphate => UMP. Orotidine 5'-phosphate <=> UMP + CO2 (R00965, EC 4.1.1.23). Catalysed by orotidine-5'-phosphate decarboxylase: pyrF (MAMMFC1_04095).

Pimeloyl-ACP biosynthesis, BioC-BioH pathway, malonyl-ACP => pimeloyl-ACP (module M00572, partly present)
(1) Malonyl-[acyl-carrier protein] => Malonyl-[acp] methyl ester. Reaction R09543. No gene is listed for this step.
(2) Malonyl-[acp] methyl ester => 3-Ketoglutaryl-[acp] methyl ester. Malonyl-[acp] methyl ester + Malonyl-[acyl-carrier protein] <=> 3-Ketoglutaryl-[acp] methyl ester + CO2 + Acyl-carrier protein (R10115, EC 2.3.1.179). Catalysed by 3-oxoacyl-[acyl-carrier-protein] synthase II: fabF_1 (MAMMFC1_01462), fabF_2 (MAMMFC1_01615), fabF_3 (MAMMFC1_03936).
(3) 3-Ketoglutaryl-[acp] methyl ester => 3-Hydroxyglutaryl-[acp] methyl ester. 3-Ketoglutaryl-[acp] methyl ester + NADPH + H+ <=> 3-Hydroxyglutaryl-[acp] methyl ester + NADP+ (R10116, EC 1.1.1.100). Catalysed by 3-oxoacyl-[acyl-carrier protein] reductase: fabG_1 (MAMMFC1_02898), fabG_4 (MAMMFC1_03939).
(4) 3-Hydroxyglutaryl-[acp] methyl ester => Enoylglutaryl-[acp] methyl ester. 3-Hydroxyglutaryl-[acp] methyl ester <=> Enoylglutaryl-[acp] methyl ester + H2O (R10117, EC 4.2.1.59). Catalysed by 3-hydroxyacyl-[acyl-carrier-protein] dehydratase: fabZ (MAMMFC1_02250).
(5) Enoylglutaryl-[acp] methyl ester => Glutaryl-[acp] methyl ester. Reaction R10118. No gene is listed for this step.
(6) Glutaryl-[acp] methyl ester => 3-Ketopimeloyl-[acp] methyl ester. Glutaryl-[acp] methyl ester + Malonyl-[acyl-carrier protein] <=> 3-Ketopimeloyl-[acp] methyl ester + CO2 + Acyl-carrier protein (R10119, EC 2.3.1.179). Catalysed by 3-oxoacyl-[acyl-carrier-protein] synthase II: fabF_1, fabF_2, fabF_3.
(7) 3-Ketopimeloyl-[acp] methyl ester => 3-Hydroxypimeloyl-[acp] methyl ester. 3-Ketopimeloyl-[acp] methyl ester + NADPH + H+ <=> 3-Hydroxypimeloyl-[acp] methyl ester + NADP+ (R10120, EC 1.1.1.100). Catalysed by 3-oxoacyl-[acyl-carrier protein] reductase: fabG_1, fabG_4.
(8) 3-Hydroxypimeloyl-[acp] methyl ester => Enoylpimeloyl-[acp] methyl ester. 3-Hydroxypimeloyl-[acp] methyl ester <=> Enoylpimeloyl-[acp] methyl ester + H2O (R10121, EC 4.2.1.59). Catalysed by 3-hydroxyacyl-[acyl-carrier-protein] dehydratase: fabZ.
(9) Enoylpimeloyl-[acp] methyl ester => Pimeloyl-[acyl-carrier protein] methyl ester. Reaction R10122. No gene is listed for this step.
(10) Pimeloyl-[acyl-carrier protein] methyl ester => Pimeloyl-[acyl-carrier protein]. Reaction R09725. No gene is listed for this step.

Pantothenate biosynthesis, valine/L-aspartate => pantothenate (module M00119, partly present)
(1) L-Valine <=> 3-Methyl-2-oxobutanoic acid. L-Valine + 2-Oxoglutarate <=> 3-Methyl-2-oxobutanoic acid + L-Glutamate (R01214, EC 2.6.1.42). Catalysed by branched-chain amino acid aminotransferase: ilvE (MAMMFC1_00456), ilvK (MAMMFC1_02107).
(2) 3-Methyl-2-oxobutanoic acid => 2-Dehydropantoate. 5,10-Methylenetetrahydrofolate + 3-Methyl-2-oxobutanoic acid + H2O <=> Tetrahydrofolate + 2-Dehydropantoate (R01226, EC 2.1.2.11). Catalysed by 3-methyl-2-oxobutanoate hydroxymethyltransferase: panB (MAMMFC1_02640).
(3) 2-Dehydropantoate => (R)-Pantoate. Reaction R02472. No gene is listed for this step.
(4) New starting compound: L-Aspartate => beta-Alanine. L-Aspartate <=> beta-Alanine + CO2 (R00489, EC 4.1.1.11). Catalysed by aspartate 1-decarboxylase: panD (MAMMFC1_02639).
(5) (R)-Pantoate + beta-Alanine => Pantothenate. ATP + (R)-Pantoate + beta-Alanine <=> AMP + Diphosphate + Pantothenate (R02473, EC 6.3.2.1). Catalysed by pantoate--beta-alanine ligase: panC (MAMMFC1_02638).

Molybdenum cofactor biosynthesis, GTP => molybdenum cofactor (module M00880, partly present)
(1) GTP => (8S)-3',8-Cyclo-7,8-dihydroguanosine 5'-triphosphate. GTP + S-Adenosyl-L-methionine + Reduced acceptor <=> (8S)-3',8-Cyclo-7,8-dihydroguanosine 5'-triphosphate + 5'-Deoxyadenosine + L-Methionine + Acceptor (R09394, EC 4.1.99.22). Catalysed by GTP 3',8-cyclase: moaA_2 (MAMMFC1_03364).
(2) (8S)-3',8-Cyclo-7,8-dihydroguanosine 5'-triphosphate => Precursor Z. (8S)-3',8-Cyclo-7,8-dihydroguanosine 5'-triphosphate + H2O <=> Precursor Z + Diphosphate (R11372, EC 4.6.1.17). Catalysed by cyclic pyranopterin monophosphate synthase: moaC (MAMMFC1_03365).
(3) Precursor Z => Molybdopterin. Reaction R09395. No gene is listed for this step.
(4) Molybdopterin => Adenylated molybdopterin. ATP + Molybdopterin <=> Diphosphate + Adenylated molybdopterin (R09726, EC 2.7.7.75). Catalysed by molybdopterin adenylyltransferase: mog (MAMMFC1_03367).
(5) Adenylated molybdopterin => Molybdoenzyme molybdenum cofactor. Adenylated molybdopterin + Molybdate <=> Molybdoenzyme molybdenum cofactor + AMP + H2O (R09735, EC 2.10.1.1). Catalysed by molybdopterin molybdotransferase: moeA (MAMMFC1_00420).

Menaquinone biosynthesis, modified futalosine pathway (module M00931, partly present)
(1) Chorismate => 3-[(1-Carboxyvinyl)oxy]benzoate. Chorismate <=> 3-[(1-Carboxyvinyl)oxy]benzoate + H2O (R10666, EC 4.2.1.151). Catalysed by chorismate dehydratase: mqnA (MAMMFC1_02996).
(2) 3-[(1-Carboxyvinyl)oxy]benzoate => 6-Amino-6-deoxyfutalosine. S-Adenosyl-L-methionine + 3-[(1-Carboxyvinyl)oxy]benzoate + H2O <=> 6-Amino-6-deoxyfutalosine + L-Methionine + HCO3- (R10667, EC 2.5.1.120). Catalysed by aminodeoxyfutalosine synthase: mqnE_1 (MAMMFC1_02995), mqnE_3 (MAMMFC1_03449).
(3) 6-Amino-6-deoxyfutalosine => Dehypoxanthine futalosine. Reaction R10668. No gene is listed for this step.
(4) Dehypoxanthine futalosine => Cyclic dehypoxanthine futalosine. Dehypoxanthine futalosine + S-Adenosyl-L-methionine <=> Cyclic dehypoxanthine futalosine + 5'-Deoxyadenosine + L-Methionine (R08588, EC 1.21.98.1). Catalysed by cyclic dehypoxanthinyl futalosine synthase: mqnE_2 (MAMMFC1_02997).
(5) Cyclic dehypoxanthine futalosine => 1,4-Dihydroxy-6-naphthoate. Reaction R08589. No gene is listed for this step.

Further reactions
4-Hydroxybenzoate + all-trans-Polyprenyl diphosphate => 4-Hydroxy-3-polyprenylbenzoate. all-trans-Polyprenyl diphosphate + 4-Hydroxybenzoate <=> 4-Hydroxy-3-polyprenylbenzoate + Diphosphate (R05000, EC 2.5.1.39). Catalysed by 4-hydroxybenzoate polyprenyltransferase: ubiA (MAMMFC1_00482).
4-Hydroxy-3-polyprenylbenzoate => 2-Polyprenylphenol. 2-Polyprenylphenol + CO2 <=> 4-Hydroxy-3-polyprenylbenzoate (R04985, EC 4.1.1.98). Catalysed by 4-hydroxy-3-polyprenylbenzoate decarboxylase: ubiD_2 (MAMMFC1_00483); flavin prenyltransferase: MAMMFC1_03018.
7,8-Dihydroneopterin => 6-(Hydroxymethyl)-7,8-dihydropterin. 7,8-Dihydroneopterin <=> Glycolaldehyde + 6-(Hydroxymethyl)-7,8-dihydropterin (R03504, EC 4.1.2.25). Catalysed by 7,8-dihydroneopterin aldolase/epimerase/oxygenase: folB (MAMMFC1_03911).
6-(Hydroxymethyl)-7,8-dihydropterin => Dihydropteroate. 6-(Hydroxymethyl)-7,8-dihydropterin + 4-Aminobenzoate <=> Dihydropteroate + H2O (R03066, EC 2.5.1.15). Catalysed by dihydropteroate synthase: folP (MAMMFC1_03912).
6-Hydroxymethyl-7,8-dihydropterin diphosphate => Dihydropteroate. 6-Hydroxymethyl-7,8-dihydropterin diphosphate + 4-Aminobenzoate <=> Diphosphate + Dihydropteroate (R03067, EC 2.5.1.15). Catalysed by dihydropteroate synthase: folP.
Dihydropteroate => Dihydrofolate. ATP + Dihydropteroate + L-Glutamate <=> ADP + Orthophosphate + Dihydrofolate (R02237, EC 6.3.2.12, 6.3.2.17). Catalysed by dihydrofolate synthase / folylpolyglutamate synthase: fgs (MAMMFC1_00406).
D-Glucose 1-phosphate => UDP-glucose. UTP + D-Glucose 1-phosphate <=> Diphosphate + UDP-glucose (R00289, EC 2.7.7.9). Catalysed by UTP--glucose-1-phosphate uridylyltransferase: gtaB_1 (MAMMFC1_00758), gtaB_2 (MAMMFC1_02356).
UDP-glucose => UDP-glucuronate. UDP-glucose + H2O + 2 NAD+ <=> UDP-glucuronate + 2 NADH + 2 H+ (R00286, EC 1.1.1.22). Catalysed by UDPglucose 6-dehydrogenase: tuaD (MAMMFC1_00777), ywqF_1 (MAMMFC1_02348).
2-Oxo-3-hydroxy-4-phosphobutanoate <=> O-Phospho-4-hydroxy-L-threonine. O-Phospho-4-hydroxy-L-threonine + 2-Oxoglutarate <=> 2-Oxo-3-hydroxy-4-phosphobutanoate + L-Glutamate (R05085, EC 2.6.1.52). Catalysed by phosphoserine aminotransferase: serC (MAMMFC1_01634).
Thiamin monophosphate => Thiamine. Thiamin monophosphate + H2O <=> Thiamine + Orthophosphate (R02135, EC 3.1.3.1). Catalysed by alkaline phosphatase: phoA (MAMMFC1_00928).
Dethiobiotin => Biotin. Dethiobiotin + Sulfur donor + 2 S-Adenosyl-L-methionine + 2 e- + 2 H+ <=> Biotin + 2 L-Methionine + 2 5'-Deoxyadenosine (R01078, EC 2.8.1.6). Catalysed by biotin synthase: bioB_1 (MAMMFC1_01043), bioB_3 (MAMMFC1_04187).
(2R)-O-Phospho-3-sulfolactate => (2R)-3-Sulfolactate. (2R)-O-Phospho-3-sulfolactate + H2O <=> (2R)-3-Sulfolactate + Orthophosphate (R05789, EC 3.1.3.71). Catalysed by 2-phosphosulfolactate phosphatase: comB (MAMMFC1_03525).
3-Aminopropanal => beta-Alanine. 3-Aminopropanal + NAD+ + H2O <=> beta-Alanine + NADH + H+ (R00904, EC 1.2.1.3). Catalysed by aldehyde dehydrogenase (NAD+): aldA (MAMMFC1_02783).
D-Ribose 5-phosphate + D-Glyceraldehyde 3-phosphate + L-Glutamine => Pyridoxal phosphate. D-Ribose 5-phosphate + D-Glyceraldehyde 3-phosphate + L-Glutamine <=> Pyridoxal phosphate + L-Glutamate + 3 H2O + Orthophosphate (R10089, EC 4.3.3.6). Catalysed by pyridoxal 5'-phosphate synthase pdxS subunit: pdxS (MAMMFC1_00723); pyridoxal 5'-phosphate synthase pdxT subunit: pdxT (MAMMFC1_00724).
7,8-Dihydroneopterin 3'-triphosphate => 7,8-Dihydroneopterin. 7,8-Dihydroneopterin 3'-triphosphate + 3 H2O <=> 7,8-Dihydroneopterin + 3 Orthophosphate (R04620, EC 3.1.3.1). Catalysed by alkaline phosphatase: phoA.
Chorismate => 4-Amino-4-deoxychorismate. Chorismate + L-Glutamine <=> 4-Amino-4-deoxychorismate + L-Glutamate (R01716, EC 2.6.1.85). Catalysed by para-aminobenzoate synthetase component II: pabA (MAMMFC1_00458); para-aminobenzoate synthetase component I: trpE_2 (MAMMFC1_00457).
Phylloquinone => Phylloquinol. Phylloquinone + NADH + H+ <=> Phylloquinol + NAD+ (R03816, EC 1.6.5.2). Catalysed by NAD(P)H dehydrogenase (quinone): pnpB_1 (MAMMFC1_01766), pnpB_2 (MAMMFC1_02700).
GTP => 7,8-Dihydroneopterin 3'-triphosphate. GTP + H2O <=> 7,8-Dihydroneopterin 3'-triphosphate + Formate (R00424, EC 3.5.4.16). Catalysed by GTP cyclohydrolase IB: folE2 (MAMMFC1_04013).
7,8-Dihydroneopterin 3'-triphosphate => 6-Pyruvoyltetrahydropterin. 7,8-Dihydroneopterin 3'-triphosphate <=> 6-Pyruvoyltetrahydropterin + Triphosphate (R04286, EC 4.2.3.12). Catalysed by 6-pyruvoyltetrahydropterin/6-carboxytetrahydropterin synthase: queD (MAMMFC1_03771).
4-Methyl-5-(2-phosphooxyethyl)thiazole + 4-Amino-5-hydroxymethyl-2-methylpyrimidine diphosphate => Thiamin monophosphate. 4-Amino-5-hydroxymethyl-2-methylpyrimidine diphosphate + 4-Methyl-5-(2-phosphooxyethyl)thiazole <=> Diphosphate + Thiamin monophosphate (R03223, EC 2.5.1.3). Catalysed by thiamine-phosphate pyrophosphorylase: thiE.
Menaquinone => Menaquinol. Menaquinone + H+ + NADH <=> Menaquinol + NAD+ (R02964, EC 1.6.5.2). Catalysed by NAD(P)H dehydrogenase (quinone): pnpB_1, pnpB_2.
NAD+ => NADP+. ATP + NAD+ <=> ADP + NADP+ (R00104, EC 2.7.1.23). Catalysed by NAD+ kinase: ppnK (MAMMFC1_03634).
Tetrahydrofolate <=> THF-L-glutamate. ATP + Tetrahydrofolate + L-Glutamate <=> ADP + Orthophosphate + THF-L-glutamate (R00942, EC 6.3.2.17). Catalysed by dihydrofolate synthase / folylpolyglutamate synthase: fgs.
UDP-glucuronate <=> UDP-D-galacturonate (R01385, EC 5.1.3.6). Catalysed by UDP-glucuronate 4-epimerase: strE_1 (MAMMFC1_00763).
4-Amino-5-hydroxymethyl-2-methylpyrimidine => 4-Amino-2-methyl-5-(phosphooxymethyl)pyrimidine. ATP + 4-Amino-5-hydroxymethyl-2-methylpyrimidine <=> ADP + 4-Amino-2-methyl-5-(phosphooxymethyl)pyrimidine (R03471, EC 2.7.1.49). Catalysed by hydroxymethylpyrimidine/phosphomethylpyrimidine kinase: thiD.
Pyridoxal <=> Pyridoxal phosphate. ATP + Pyridoxal <=> ADP + Pyridoxal phosphate (R00174, EC 2.7.1.35). Catalysed by pyridoxine kinase: pdxK (MAMMFC1_00713).
L-Methionine => S-Adenosyl-L-methionine. Orthophosphate + Diphosphate + S-Adenosyl-L-methionine <=> ATP + L-Methionine + H2O (R00177, EC 2.5.1.6). Catalysed by S-adenosylmethionine synthetase: metK_1 (MAMMFC1_00338), metK_2 (MAMMFC1_03734).
Nicotinate => Nicotinate D-ribonucleotide. Nicotinate D-ribonucleotide + Diphosphate + ADP + Orthophosphate <=> Nicotinate + 5-Phospho-alpha-D-ribose 1-diphosphate + ATP + H2O + H+ (R01724, EC 6.3.4.21). Catalysed by nicotinate phosphoribosyltransferase: pncB1 (MAMMFC1_03913).
Cob(I)alamin => Cobamide coenzyme. ATP + Cob(I)alamin <=> Triphosphate + Cobamide coenzyme (R01492, EC 2.5.1.17). Catalysed by cob(I)alamin adenosyltransferase: yvqK_1, yvqK_2; cob(I)alamin adenosyltransferase: cobO_1, cobO_2.
Pyridoxine <=> Pyridoxine phosphate. ATP + Pyridoxine <=> ADP + Pyridoxine phosphate (R01909, EC 2.7.1.35). Catalysed by pyridoxine kinase: pdxK.
L-Cysteine => [Enzyme]-S-sulfanylcysteine. [Enzyme]-cysteine + L-Cysteine <=> [Enzyme]-S-sulfanylcysteine + L-Alanine (R07460, EC 2.8.1.7). Catalysed by cysteine desulfurase: iscS_1 (MAMMFC1_00183), iscS_2 (MAMMFC1_03593).
THF-polyglutamate <=> THF-polyglutamate. ATP + THF-polyglutamate(n) + L-Glutamate <=> ADP + Orthophosphate + THF-polyglutamate(n+1) (R04241, EC 6.3.2.17). Catalysed by dihydrofolate synthase / folylpolyglutamate synthase: fgs.

Other genes on the map
folK (MAMMFC1_03910): 2-amino-4-hydroxy-6-hydroxymethyldihydropteridine pyrophosphokinase [K00950; EC 2.7.6.3]

Modules complete in this genome
Riboflavin biosynthesis, plants and bacteria, GTP => riboflavin/FMN/FAD (M00125)
Adenine ribonucleotide biosynthesis, IMP => ADP,ATP (M00049)
Pyrimidine ribonucleotide biosynthesis, UMP => UDP/UTP,CDP/CTP (M00052)
C1-unit interconversion, prokaryotes (M00140)
NAD biosynthesis, aspartate => quinolinate => NAD (M00115)
Coenzyme A biosynthesis, pantothenate => CoA (M00120)
Heme biosynthesis, archaea, siroheme => heme (M00847)
Pyridoxal phosphate biosynthesis, R5P + glyceraldehyde-3P + glutamine => pyridoxal-P (M00916)
Cobalamin biosynthesis, anaerobic, uroporphyrinogen III => sirohydrochlorin => cobyrinate a,c-diamide (M00924)
